One subsystem of Path2Models BMID000000142706, a genome-scale metabolic model of Lactococcus lactis subsp. lactis (strain CV56): 22 reactions and 19 genes.
The model assigns no subsystems; reactions are grouped by the KEGG pathway of their KEGG reaction, so a group may be only a fragment of its pathway. Arrows are two-way because the pipeline did not curate directions.

1. D-fructose-1,6-bisphosphate D-glyceraldehyde-3-phosphate-lyase (glycerone-phosphate-forming), EC 4.1.2.13
   D-fructofuranose 1,6-bisphosphate(4-) <=> D-glyceraldehyde 3-phosphate + glycerone phosphate  (intracellular)
   Genes: CVCAS_1908

2. 2-dehydro-3-deoxy-D-gluconate-6-phosphate D-glyceraldehyde-3-phosphate-lyase, EC 4.1.2.-, 4.1.2.14
   pyruvate + D-glyceraldehyde 3-phosphate <=> 2-dehydro-3-deoxy-6-phosphonato-D-gluconate(3-)  (intracellular)
   Genes: CVCAS_1534

3. ATP:2-dehydro-3-deoxy-D-gluconate 6-phosphotransferase, EC 2.7.1.45
   H(+) + 2-dehydro-3-deoxy-6-phosphonato-D-gluconate(3-) + ADP <=> ATP + 2-dehydro-3-deoxy-D-gluconate  (intracellular)
   Genes: CVCAS_1535

4. 2-deoxy-D-ribose-5-phosphate acetaldehyde-lyase (D-glyceraldehyde-3-phosphate-forming), EC 4.1.2.4
   D-glyceraldehyde 3-phosphate + acetaldehyde <=> 2-deoxy-D-ribofuranose 5-phosphate(2-)  (intracellular)
   Genes: CVCAS_1349

5. R02750, EC 2.7.1.15
   H(+) + 2-deoxy-D-ribofuranose 5-phosphate(2-) + ADP <=> ATP + Deoxyribose  (intracellular)
   Genes: CVCAS_1548

6. 2-deoxy-D-ribose 1-phosphate 1,5-phosphomutase, EC 5.4.2.7
   2-deoxy-alpha-D-ribose 1-phosphate(2-) <=> 2-deoxy-D-ribofuranose 5-phosphate(2-)  (intracellular)
   Genes: CVCAS_0894

7. Sedoheptulose-7-phosphate:D-glyceraldehyde-3-phosphate glycolaldehyde transferase, EC 2.2.1.1
   sedoheptulose 7-phosphate(2-) + D-glyceraldehyde 3-phosphate <=> D-xylulose 5-phosphate(2-) + D-ribose 5-phosphate  (intracellular)
   Genes: CVCAS_1533

8. ATP:D-ribose-5-phosphate diphosphotransferase, EC 2.7.6.1
   H(+) + AMP + 5-phosphoribosyl diphosphate <=> ATP + D-ribose 5-phosphate  (intracellular)
   Genes: CVCAS_0778 or CVCAS_1794

9. D-Ribose 1,5-phosphomutase, EC 5.4.2.2, 5.4.2.7
   alpha-D-ribose 1-phosphate(2-) <=> D-ribose 5-phosphate  (intracellular)
   Genes: CVCAS_0894

10. ATP:D-ribose 5-phosphotransferase, EC 2.7.1.15
   H(+) + ADP + D-ribose 5-phosphate <=> ATP + beta-D-ribose  (intracellular)
   Genes: CVCAS_1548

11. D-ribose-5-phosphate aldose-ketose-isomerase, EC 5.3.1.20, 5.3.1.6
   D-ribulose 5-phosphate(2-) <=> D-ribose 5-phosphate  (intracellular)
   Genes: CVCAS_2318

12. D-Ribulose-5-phosphate 3-epimerase, EC 5.1.3.1
   D-xylulose 5-phosphate(2-) <=> D-ribulose 5-phosphate(2-)  (intracellular)
   Genes: CVCAS_1924

13. 6-phospho-D-gluconate:NADP+ 2-oxidoreductase (decarboxylating), EC 1.1.1.-, 1.1.1.44
   CO(2) + D-ribulose 5-phosphate(2-) + NADPH <=> 6-phosphonatooxy-D-gluconate + NADP(+)  (intracellular)
   Genes: CVCAS_0531 or CVCAS_2213

14. 6-Phospho-D-glucono-1,5-lactone lactonohydrolase, EC 3.1.1.31
   H2O + 6-O-phosphono-D-glucono-1,5-lactone <=> H(+) + 6-phosphonatooxy-D-gluconate  (intracellular)
   Genes: CVCAS_2183

15. ATP:D-Gluconate 6-phosphotransferase, EC 2.7.1.12
   H(+) + 6-phosphonatooxy-D-gluconate + ADP <=> ATP + D-gluconate  (intracellular)
   Genes: CVCAS_2212

16. D-glucose-6-phosphate:NADP+ 1-oxidoreductase, EC 1.1.1.49
   H(+) + 6-O-phosphono-D-glucono-1,5-lactone + NADPH <=> NADP(+) + beta-D-glucose 6-phosphate(2-)  (intracellular)
   Genes: CVCAS_2265

17. alpha-D-Glucose 6-phosphate ketol-isomerase, EC 5.1.3.15, 5.3.1.9
   alpha-D-glucose 6-phosphate(2-) <=> beta-D-glucose 6-phosphate(2-)  (intracellular)
   Genes: CVCAS_2197

18. D-Fructose 6-phosphate:D-glyceraldehyde-3-phosphate glycolaldehyde transferase, EC 2.2.1.1
   D-xylulose 5-phosphate(2-) + D-erythrose 4-phosphate(2-) <=> D-glyceraldehyde 3-phosphate + beta-D-fructofuranose 6-phosphate(2-)  (intracellular)
   Genes: CVCAS_1533

19. ATP:D-fructose-6-phosphate 1-phosphotransferase, EC 2.7.1.11
   H(+) + D-fructofuranose 1,6-bisphosphate(4-) + ADP <=> ATP + beta-D-fructofuranose 6-phosphate(2-)  (intracellular)
   Genes: CVCAS_1301 or CVCAS_0238

20. D-Fructose-1,6-bisphosphate 1-phosphohydrolase, EC 3.1.3.11
   H2O + D-fructofuranose 1,6-bisphosphate(4-) <=> beta-D-fructofuranose 6-phosphate(2-) + phosphate  (intracellular)
   Genes: CVCAS_0238 or CVCAS_1301

21. alpha-D-Glucose 6-phosphate ketol-isomerase, EC 5.3.1.9
   beta-D-fructofuranose 6-phosphate(2-) <=> alpha-D-glucose 6-phosphate(2-)  (intracellular)
   Genes: CVCAS_2197

22. ADP:D-fructose-6-phosphate 1-phosphotransferase, EC 2.7.1.146
   H(+) + AMP + D-fructofuranose 1,6-bisphosphate(4-) <=> ADP + beta-D-fructofuranose 6-phosphate(2-)  (intracellular)
   Genes: CVCAS_0238 or CVCAS_1301

Genes: CVCAS_1908, CVCAS_1301, CVCAS_0238, CVCAS_2197, CVCAS_1534, CVCAS_1548, CVCAS_0894, CVCAS_1349, CVCAS_0778, CVCAS_1794, CVCAS_1533, CVCAS_2318, CVCAS_1924, CVCAS_0531, CVCAS_2213, CVCAS_2183, CVCAS_2265, CVCAS_1535, CVCAS_2212

Subsystem: Pentose phosphate pathway